Pathway: Metabolic pathways - Microbulbifer agarilyticus (part 6 of 8)
KEGG pathway maga01100
Organism: Microbulbifer agarilyticus (Prokaryotes > Bacteria > other Gammaproteobacteria > Microbulbifer)
Genes are placed on KEGG's reference pathway by orthology. The organism may not use every step.
Only part of this genome's gene assignments is listed here.

Further reactions
* Prephenate <=> Phenylpyruvate. Prephenate <=> Phenylpyruvate + H2O + CO2 (R01373, EC 4.2.1.51). Catalysed by chorismate mutase / prephenate dehydratase: Mag101_10155.
* Phenylpyruvate <=> L-Phenylalanine. L-Phenylalanine + 2-Oxoglutarate <=> Phenylpyruvate + L-Glutamate (R00694, EC 2.6.1.1, 2.6.1.9). Catalysed by aspartate aminotransferase: Mag101_09450; histidinol-phosphate aminotransferase: Mag101_03205, Mag101_15915.
* Prephenate <=> 3-(4-Hydroxyphenyl)pyruvate. Prephenate + NAD+ <=> 3-(4-Hydroxyphenyl)pyruvate + CO2 + NADH + H+ (R01728, EC 1.3.1.12). Catalysed by cyclohexadieny/prephenate dehydrogenase / 3-phosphoshikimate 1-carboxyvinyltransferase: Mag101_10150.
* L-Ornithine <=> D-Ornithine (R00672, EC 5.1.1.10). Catalysed by amino-acid racemase: Mag101_05190.
* L-Arogenate <=> L-Phenylalanine. L-Arogenate <=> L-Phenylalanine + H2O + CO2 (R00691, EC 4.2.1.51). Catalysed by chorismate mutase / prephenate dehydratase: Mag101_10155.
* UDP-glucuronate <=> UDP-D-xylose. UDP-glucuronate <=> UDP-D-xylose + CO2 (R01384, EC 4.1.1.35). Catalysed by UDP-glucuronate decarboxylase: Mag101_07590.
* Starch <=> D-Glucose 1-phosphate. Starch + Orthophosphate <=> Amylose + D-Glucose 1-phosphate (R02111, EC 2.4.1.1). Catalysed by pullulanase: Mag101_02070, Mag101_02935.
* D-Glucose 1-phosphate <=> D-Glucose 6-phosphate (R08639, EC 5.4.2.2). Catalysed by phosphomannomutase / phosphoglucomutase: Mag101_17220.
* Hexadecanoic acid <=> Palmitoyl-CoA. ATP + Hexadecanoic acid + CoA <=> AMP + Palmitoyl-CoA + Diphosphate (R01280, EC 6.2.1.3). Catalysed by long-chain-fatty-acid---CoA ligase: Mag101_06745.
* D-Ribose 5-phosphate <=> 5-Phospho-alpha-D-ribose 1-diphosphate. ATP + D-Ribose 5-phosphate <=> AMP + 5-Phospho-alpha-D-ribose 1-diphosphate (R01049, EC 2.7.6.1). Catalysed by ribose-phosphate pyrophosphokinase: Mag101_04550.
* 2-Oxoadipate <=> Glutaryl-CoA. 2-Oxoadipate + CoA + NAD+ <=> Glutaryl-CoA + CO2 + NADH + H+ (R01933, EC 1.2.1.-). Catalysed by dihydrolipoyl dehydrogenase: Mag101_05130, Mag101_11230; 2-oxoglutarate dehydrogenase E2 component (dihydrolipoamide succinyltransferase): Mag101_05125.
* Cadaverine <=> N-Hydroxycadaverine. Cadaverine + FADH2 + Oxygen <=> N-Hydroxycadaverine + FAD + H2O (R13598, EC 1.14.13.-). Catalysed by putrescine/cadaverine/1,3-diaminopropane N-hydroxylase: Mag101_00910.
* Malonyl-[acyl-carrier protein] + Hexadecanoyl-[acp] <=> 3-Oxostearoyl-[acp]. Hexadecanoyl-[acp] + Malonyl-[acyl-carrier protein] <=> 3-Oxostearoyl-[acp] + Acyl-carrier protein + CO2 (R07762, EC 2.3.1.179, 2.3.1.41). Catalysed by 3-oxoacyl-[acyl-carrier-protein] synthase I: Mag101_14565; 3-oxoacyl-[acyl-carrier-protein] synthase II: Mag101_08865.
* 3-Oxostearoyl-[acp] <=> (3R)-3-Hydroxyoctadecanoyl-[acyl-carrier protein]. 3-Oxostearoyl-[acp] + NADPH + H+ <=> (3R)-3-Hydroxyoctadecanoyl-[acyl-carrier protein] + NADP+ (R07763, EC 1.1.1.100). Catalysed by 3-oxoacyl-[acyl-carrier protein] reductase: Mag101_00405, Mag101_06010, fabG, Mag101_09750, Mag101_11200.
* (3R)-3-Hydroxyoctadecanoyl-[acyl-carrier protein] <=> (2E)-Octadecenoyl-[acp]. (3R)-3-Hydroxyoctadecanoyl-[acyl-carrier protein] <=> (2E)-Octadecenoyl-[acp] + H2O (R07764, EC 2.3.1.-, 4.2.1.-). Catalysed by 3-hydroxyacyl-[acyl-carrier-protein] dehydratase: Mag101_10790.
* Retinol <=> Retinal. Retinol + NAD+ <=> Retinal + NADH + H+ (R02124, EC 1.1.1.1). Catalysed by S-(hydroxymethyl)glutathione dehydrogenase / alcohol dehydrogenase: Mag101_03300.
* CoA <=> Acyl-carrier protein. CoA + Apo-[acyl-carrier protein] <=> Adenosine 3',5'-bisphosphate + Acyl-carrier protein (R01625, EC 2.7.8.7). Catalysed by enterobactin synthetase component D / holo-[acyl-carrier protein] synthase: Mag101_16030.
* Acyl-carrier protein <=> Pantetheine 4'-phosphate. Acyl-carrier protein + H2O <=> Pantetheine 4'-phosphate + Apo-[acyl-carrier protein] (R01623, EC 3.1.4.14). Catalysed by acyl carrier protein phosphodiesterase: Mag101_17090.
* Pantetheine 4'-phosphate <=> Dephospho-CoA. Dephospho-CoA + H2O <=> Pantetheine 4'-phosphate + AMP (R03036, EC 3.6.1.9). Catalysed by nucleoside triphosphate diphosphatase: Mag101_10510.
* Acetoacetyl-CoA <=> Acetoacetate. ATP + Acetoacetate + CoA <=> AMP + Diphosphate + Acetoacetyl-CoA (R01357, EC 6.2.1.16). Catalysed by acetoacetyl-CoA synthetase: Mag101_12260.
* (S)-3-Hydroxybutanoyl-CoA <=> (R)-3-Hydroxybutanoyl-CoA (R03276, EC 5.1.2.3). Catalysed by 3-hydroxyacyl-CoA dehydrogenase / enoyl-CoA hydratase / 3-hydroxybutyryl-CoA epimerase: Mag101_11345; 3-hydroxyacyl-CoA dehydrogenase / enoyl-CoA hydratase / 3-hydroxybutyryl-CoA epimerase / enoyl-CoA isomerase: Mag101_06890.
* Poly-beta-hydroxybutyrate <=> (R)-3-((R)-3-Hydroxybutanoyloxy)butanoate. Poly-beta-hydroxybutyrate + H2O <=> Poly[(R)-3-hydroxybutanoate]x + (R)-3-((R)-3-Hydroxybutanoyloxy)butanoate (R05118, EC 3.1.1.75). Catalysed by poly(3-hydroxybutyrate) depolymerase: Mag101_12095.
* Crotonoyl-CoA <=> Butanoyl-CoA. Butanoyl-CoA + NAD+ <=> Crotonoyl-CoA + NADH + H+ (R01171, EC 1.3.1.44). Catalysed by enoyl-[acyl-carrier protein] reductase / trans-2-enoyl-CoA reductase (NAD+): Mag101_13720.
* 3-Oxopropanoate <=> beta-Alanine. L-Alanine + 3-Oxopropanoate <=> Pyruvate + beta-Alanine (R00907, EC 2.6.1.18). Catalysed by beta-alanine--pyruvate transaminase: Mag101_01835, Mag101_02200.
* Propanoyl-CoA <=> Propanoyl phosphate. Propanoyl-CoA + Orthophosphate <=> Propanoyl phosphate + CoA (R00921, EC 2.3.1.8). Catalysed by phosphate acetyltransferase: Mag101_08710.
* Propanoyl-CoA <=> 2-Methylacetoacetyl-CoA. Propanoyl-CoA + Acetyl-CoA <=> CoA + 2-Methylacetoacetyl-CoA (R00927, EC 2.3.1.16). Catalysed by acetyl-CoA acyltransferase: Mag101_06895.
* Propanoyl-CoA <=> Enzyme N6-(S-propyldihydrolipoyl)lysine. Propanoyl-CoA + Enzyme N6-(dihydrolipoyl)lysine <=> CoA + Enzyme N6-(S-propyldihydrolipoyl)lysine (R10998, EC 2.3.1.168). Catalysed by 2-oxoisovalerate dehydrogenase E2 component (dihydrolipoyl transacylase): Mag101_17630.
* L-Glutamate <=> L-Glutamine. L-Glutamine + H2O <=> L-Glutamate + Ammonia (R00256, EC 6.3.5.5). Catalysed by carbamoyl-phosphate synthase small subunit: Mag101_03630.
* L-Glutamate <=> D-Glutamate (R00260, EC 5.1.1.3). Catalysed by glutamate racemase: Mag101_09090, Mag101_17295.
* 2-Oxoglutarate <=> L-Glutamate. 2 L-Glutamate + NADP+ <=> L-Glutamine + 2-Oxoglutarate + NADPH + H+ (R00114, EC 1.4.1.13). Catalysed by glutamate synthase (NADPH) large chain: Mag101_01390; glutamate synthase (NADPH) small chain: Mag101_01395.
* L-Glutamate <=> (S)-1-Pyrroline-5-carboxylate. (S)-1-Pyrroline-5-carboxylate + NAD+ + 2 H2O <=> L-Glutamate + NADH + H+ (R00707, EC 1.2.1.88). Catalysed by RHH-type transcriptional regulator, proline utilization regulon repressor / proline dehydrogenase / delta 1-pyrroline-5-carboxylate dehydrogenase: Mag101_09360.
* 2-Oxoglutarate <=> L-Glutamate. L-Glutamate + NAD+ + H2O <=> 2-Oxoglutarate + Ammonia + NADH + H+ (R00243, EC 1.4.1.2). Catalysed by glutamate dehydrogenase: Mag101_07640.
* (4R)-4-Hydroxy-2-oxoglutarate <=> L-erythro-4-Hydroxyglutamate. L-erythro-4-Hydroxyglutamate + 2-Oxoglutarate <=> (4R)-4-Hydroxy-2-oxoglutarate + L-Glutamate (R05052, EC 2.6.1.1). Catalysed by aspartate aminotransferase: Mag101_09450.
* L-erythro-4-Hydroxyglutamate <=> L-1-Pyrroline-3-hydroxy-5-carboxylate. L-1-Pyrroline-3-hydroxy-5-carboxylate + NAD+ + 2 H2O <=> L-erythro-4-Hydroxyglutamate + NADH + H+ (R04444, EC 1.2.1.88). Catalysed by RHH-type transcriptional regulator, proline utilization regulon repressor / proline dehydrogenase / delta 1-pyrroline-5-carboxylate dehydrogenase: Mag101_09360.
* L-erythro-4-Hydroxyglutamate <=> L-1-Pyrroline-3-hydroxy-5-carboxylate. L-1-Pyrroline-3-hydroxy-5-carboxylate + NADP+ + 2 H2O <=> L-erythro-4-Hydroxyglutamate + NADPH + H+ (R04445, EC 1.2.1.88). Catalysed by RHH-type transcriptional regulator, proline utilization regulon repressor / proline dehydrogenase / delta 1-pyrroline-5-carboxylate dehydrogenase: Mag101_09360.
* L-erythro-4-Hydroxyglutamate <=> L-4-Hydroxyglutamate semialdehyde. L-erythro-4-Hydroxyglutamate + NADH + H+ <=> L-4-Hydroxyglutamate semialdehyde + NAD+ + H2O (R05051, EC 1.2.1.88). Catalysed by RHH-type transcriptional regulator, proline utilization regulon repressor / proline dehydrogenase / delta 1-pyrroline-5-carboxylate dehydrogenase: Mag101_09360.
* Glyoxylate <=> Glycolate. Glycolate + Acceptor <=> Glyoxylate + Reduced acceptor (R00476, EC 1.1.99.14). Catalysed by glycolate dehydrogenase FAD-linked subunit: Mag101_06210; glycolate dehydrogenase FAD-binding subunit: Mag101_06215; glycolate dehydrogenase iron-sulfur subunit: Mag101_06220.
* Glycolaldehyde <=> Glycolate. Glycolaldehyde + NAD+ + H2O <=> Glycolate + NADH + H+ (R01333, EC 1.2.1.21). Catalysed by lactaldehyde dehydrogenase / glycolaldehyde dehydrogenase: Mag101_05970, Mag101_06045.
* Glycine <=> L-2-Amino-3-oxobutanoic acid. Acetyl-CoA + Glycine <=> CoA + L-2-Amino-3-oxobutanoic acid (R00371, EC 2.3.1.29). Catalysed by glycine C-acetyltransferase: Mag101_11065.
* L-Threonine <=> L-2-Amino-3-oxobutanoic acid. L-Threonine + NAD+ <=> L-2-Amino-3-oxobutanoic acid + NADH + H+ (R01465, EC 1.1.1.103). Catalysed by threonine 3-dehydrogenase: Mag101_11070.
* L-Aspartate <=> N-Acetyl-L-aspartate. N-Acetyl-L-aspartate + H2O <=> Acetate + L-Aspartate (R00488, EC 3.5.1.15). Catalysed by aspartoacylase: Mag101_04925.
* Acetate <=> Acetyl adenylate. ATP + Acetate <=> Diphosphate + Acetyl adenylate (R00316, EC 6.2.1.1). Catalysed by acetyl-CoA synthetase: Mag101_16170.
* Acetyl adenylate <=> Acetyl-CoA. Acetyl adenylate + CoA <=> AMP + Acetyl-CoA (R00236, EC 6.2.1.1). Catalysed by acetyl-CoA synthetase: Mag101_16170.
* Acetaldehyde <=> Acetate. Acetaldehyde + NAD+ + H2O <=> Acetate + NADH + H+ (R00710, EC 1.2.1.3). Catalysed by aldehyde dehydrogenase (NAD+): Mag101_00170, Mag101_11055.
* Methylglyoxal <=> Pyruvate. Methylglyoxal + NAD+ + H2O <=> Pyruvate + NADH + H+ (R00203, EC 1.2.1.22). Catalysed by lactaldehyde dehydrogenase / glycolaldehyde dehydrogenase: Mag101_05970, Mag101_06045.
* Pyruvate <=> Acetyl-CoA. Pyruvate + CoA + NAD+ <=> Acetyl-CoA + CO2 + NADH + H+ (R00209, EC 1.2.1.104). Catalysed by pyruvate dehydrogenase E1 component: Mag101_13790; dihydrolipoyl dehydrogenase: Mag101_05130, Mag101_11230; pyruvate dehydrogenase E2 component (dihydrolipoyllysine-residue acetyltransferase): Mag101_11235, Mag101_13785.
* Pyruvate <=> (R)-Lactate. (R)-Lactate + NAD+ <=> Pyruvate + NADH + H+ (R00704, EC 1.1.1.28). Catalysed by D-lactate dehydrogenase (quinone): Mag101_05265.
* L-Cysteate <=> 3-Sulfopyruvate. L-Cysteate + 2-Oxoglutarate <=> 3-Sulfopyruvate + L-Glutamate (R02433, EC 2.6.1.1). Catalysed by aspartate aminotransferase: Mag101_09450.
* D-Alanine <=> D-Alanyl-D-alanine. ATP + 2 D-Alanine <=> ADP + Orthophosphate + D-Alanyl-D-alanine (R01150, EC 6.3.2.4). Catalysed by D-alanine-D-alanine ligase: Mag101_03195.
* Pyruvate <=> Mercaptopyruvate. Mercaptopyruvate + Thioredoxin <=> Hydrogen sulfide + Pyruvate + Thioredoxin disulfide (R03105, EC 2.8.1.2). Catalysed by thiosulfate/3-mercaptopyruvate sulfurtransferase: Mag101_01420, Mag101_09225.
* L-Cysteine <=> D-Cysteine (R00903, EC 5.1.1.10). Catalysed by amino-acid racemase: Mag101_05190.
* D-Cysteine <=> Pyruvate. D-Cysteine + H2O <=> Hydrogen sulfide + Ammonia + Pyruvate (R01874, EC 4.4.1.15). Catalysed by D-cysteine desulfhydrase: Mag101_08795.
* 3-Sulfinylpyruvate <=> 3-Sulfino-L-alanine. 3-Sulfino-L-alanine + 2-Oxoglutarate <=> 3-Sulfinylpyruvate + L-Glutamate (R02619, EC 2.6.1.1). Catalysed by aspartate aminotransferase: Mag101_09450.
* L-Cysteine + [Enzyme]-cysteine <=> [Enzyme]-S-sulfanylcysteine. [Enzyme]-cysteine + L-Cysteine <=> [Enzyme]-S-sulfanylcysteine + L-Alanine (R07460, EC 2.8.1.7). Catalysed by cysteine desulfurase: Mag101_13155.
* 3-Sulfino-L-alanine <=> Hypotaurine. 3-Sulfino-L-alanine <=> Hypotaurine + CO2 (R02466, EC 4.1.1.15). Catalysed by glutamate decarboxylase: Mag101_11825.
* Taurine <=> L-Cysteate. L-Cysteate <=> Taurine + CO2 (R01682, EC 4.1.1.15). Catalysed by glutamate decarboxylase: Mag101_11825.
* Pyruvate <=> (R)-Lactate. (R)-Lactate + Quinone <=> Pyruvate + Hydroquinone (R11591, EC 1.1.5.12). Catalysed by D-lactate dehydrogenase (quinone): Mag101_05265.
* Mercaptopyruvate <=> L-Cysteine. L-Cysteine + 2-Oxoglutarate <=> Mercaptopyruvate + Glutamate (R00896, EC 2.6.1.1). Catalysed by aspartate aminotransferase: Mag101_09450.
* Phosphoenolpyruvate <=> Pyruvate. Nucleoside triphosphate + Pyruvate <=> NDP + Phosphoenolpyruvate (R02320, EC 2.7.1.40). Catalysed by pyruvate kinase: Mag101_03895, Mag101_04485.
* Phosphoenolpyruvate <=> Enolpyruvoyl-2-diphospho-5'-guanosine. Phosphoenolpyruvate + GTP <=> Enolpyruvoyl-2-diphospho-5'-guanosine + Diphosphate (R12646, EC 2.7.7.105). Catalysed by 2-phospho-L-lactate/phosphoenolpyruvate guanylyltransferase: Mag101_11130.
* Enolpyruvoyl-2-diphospho-5'-guanosine <=> Dehydro coenzyme F420-0. Enolpyruvoyl-2-diphospho-5'-guanosine + 7,8-Didemethyl-8-hydroxy-5-deazariboflavin <=> GMP + Dehydro coenzyme F420-0 (R12648, EC 2.7.8.28). Catalysed by LPPG:FO 2-phospho-L-lactate transferase: Mag101_11135.
* Oxaloacetate <=> L-Aspartate. L-Aspartate + H2O + Oxygen <=> Oxaloacetate + Ammonia + Hydrogen peroxide (R00357, EC 1.4.3.16). Catalysed by L-aspartate oxidase: Mag101_10595.
* Oxaloacetate <=> Pyruvate. Oxaloacetate + 2 Sodium cation <=> Pyruvate + CO2 + 2 Sodium cation (R12212, EC 7.2.4.2). Catalysed by oxaloacetate decarboxylase (Na+ extruding) subunit alpha: Mag101_06270; carboxybiotin decarboxylase: Mag101_06275.
* Glyoxylate <=> Glycolate. Glycolate + NAD+ <=> Glyoxylate + NADH + H+ (R00717, EC 1.1.1.29). Catalysed by glycerate dehydrogenase: Mag101_14045.
* 2-Oxoglutarate <=> Succinyl-CoA. 2-Oxoglutarate + CoA + NAD+ <=> Succinyl-CoA + CO2 + NADH + H+ (R08549, EC 1.2.1.105). Catalysed by 2-oxoglutarate dehydrogenase E1 component: Mag101_05120; dihydrolipoyl dehydrogenase: Mag101_05130, Mag101_11230; 2-oxoglutarate dehydrogenase E2 component (dihydrolipoamide succinyltransferase): Mag101_05125.
* L-Glutamine <=> D-Glutamine (R00579, EC 5.1.1.10). Catalysed by amino-acid racemase: Mag101_05190.
* (3S)-Citramalyl-CoA <=> Itaconyl-CoA. (3S)-Citramalyl-CoA <=> Itaconyl-CoA + H2O (R02491, EC 4.2.1.56). Catalysed by itaconyl-CoA hydratase: Mag101_09735.
* 5'-Methylthioadenosine <=> 5'-S-Methyl-5'-thioinosine. 5'-Methylthioadenosine + H2O <=> 5'-S-Methyl-5'-thioinosine + Ammonia (R09660, EC 3.5.4.31). Catalysed by 5-methylthioadenosine/S-adenosylhomocysteine deaminase: Mag101_10170.
* 2-Methylpropanoyl-CoA <=> 2-Methylprop-2-enoyl-CoA. 2-Methylpropanoyl-CoA + Acceptor <=> 2-Methylprop-2-enoyl-CoA + Reduced acceptor (R02661, EC 1.3.8.7). Catalysed by acyl-CoA dehydrogenase: Mag101_11305, Mag101_16495.
* 2-Methylprop-2-enoyl-CoA <=> (S)-3-Hydroxyisobutyryl-CoA. 2-Methylprop-2-enoyl-CoA + H2O <=> (S)-3-Hydroxyisobutyryl-CoA (R04224, EC 4.2.1.17). Catalysed by 3-hydroxyacyl-CoA dehydrogenase / enoyl-CoA hydratase / 3-hydroxybutyryl-CoA epimerase: Mag101_11345; 3-hydroxyacyl-CoA dehydrogenase / enoyl-CoA hydratase / 3-hydroxybutyryl-CoA epimerase / enoyl-CoA isomerase: Mag101_06890.
* (S)-3-Hydroxyisobutyrate <=> (S)-Methylmalonate semialdehyde. (S)-3-Hydroxyisobutyrate + NAD+ <=> (S)-Methylmalonate semialdehyde + NADH + H+ (R05066, EC 1.1.1.31). Catalysed by 3-hydroxyisobutyrate dehydrogenase: Mag101_02940, Mag101_11100.
* (S)-Methylmalonate semialdehyde <=> Propanoyl-CoA. (S)-Methylmalonate semialdehyde + CoA + NAD+ <=> Propanoyl-CoA + CO2 + NADH + H+ (R00935, EC 1.2.1.27). Catalysed by malonate-semialdehyde dehydrogenase (acetylating) / methylmalonate-semialdehyde dehydrogenase: Mag101_02195, Mag101_11080.
* (S)-Methylmalonate semialdehyde <=> Methylmalonate. (S)-Methylmalonate semialdehyde + NAD+ + H2O <=> Methylmalonate + NADH + H+ (R03869, EC 1.2.1.3). Catalysed by aldehyde dehydrogenase (NAD+): Mag101_00170, Mag101_11055.
* (S)-Methylmalonate semialdehyde <=> L-3-Aminoisobutanoate. L-Alanine + (S)-Methylmalonate semialdehyde <=> Pyruvate + L-3-Aminoisobutanoate (R04187, EC 2.6.1.18). Catalysed by beta-alanine--pyruvate transaminase: Mag101_01835, Mag101_02200.
* 2-Methylpropanoyl-CoA <=> [Dihydrolipoyllysine-residue (2-methylpropanoyl)transferase] S-(2-methylpropanoyl)dihydrolipoyllysine. 2-Methylpropanoyl-CoA + Enzyme N6-(dihydrolipoyl)lysine <=> CoA + [Dihydrolipoyllysine-residue (2-methylpropanoyl)transferase] S-(2-methylpropanoyl)dihydrolipoyllysine (R02662, EC 2.3.1.168). Catalysed by 2-oxoisovalerate dehydrogenase E2 component (dihydrolipoyl transacylase): Mag101_17630.
* (9Z,12Z,15Z)-Octadecatrienoic acid <=> Phosphatidylcholine. Phosphatidylcholine + H2O <=> 1-Acyl-sn-glycero-3-phosphocholine + (9Z,12Z,15Z)-Octadecatrienoic acid (R07859, EC 3.1.1.4). Catalysed by phospholipase A1/A2: Mag101_12960.
* (9Z,12Z,15Z)-Octadecatrienoic acid <=> Phosphatidylcholine. Phosphatidylcholine + H2O <=> 2-Acyl-sn-glycero-3-phosphocholine + (9Z,12Z,15Z)-Octadecatrienoic acid (R07860, EC 3.1.1.32). Catalysed by phospholipase A1/A2: Mag101_12960.
* Phenylpyruvate <=> 2-Hydroxyphenylacetate. Phenylpyruvate + Oxygen <=> 2-Hydroxyphenylacetate + CO2 (R01372, EC 1.13.11.27). Catalysed by 4-hydroxyphenylpyruvate dioxygenase: Mag101_00590.
* 2-Phenylacetamide <=> Phenylacetic acid. 2-Phenylacetamide + H2O <=> Phenylacetic acid + Ammonia (R02540, EC 3.5.1.4). Catalysed by amidase: Mag101_06090.
* Phenylacetic acid <=> Phenylacetaldehyde. Phenylacetaldehyde + NAD+ + H2O <=> Phenylacetic acid + NADH + H+ (R02536, EC 1.2.1.39). Catalysed by phenylacetaldehyde dehydrogenase: Mag101_09865.
* L-Phenylalanine <=> 2-Phenylacetamide. L-Phenylalanine + Oxygen <=> 2-Phenylacetamide + CO2 (R00698, EC 1.11.1.21). Catalysed by catalase-peroxidase: Mag101_02915, Mag101_05955, Mag101_07075.
* L-Phenylalanine <=> L-Tyrosine. Tetrahydrobiopterin + L-Phenylalanine + Oxygen <=> Dihydrobiopterin + L-Tyrosine + H2O (R01795, EC 1.14.16.1). Catalysed by phenylalanine-4-hydroxylase: Mag101_09175.
* 4-Hydroxyphenylacetaldehyde <=> 4-Hydroxyphenylacetate. 4-Hydroxyphenylacetaldehyde + NAD+ + H2O <=> 4-Hydroxyphenylacetate + NADH + H+ (R02695, EC 1.2.1.39). Catalysed by phenylacetaldehyde dehydrogenase: Mag101_09865.
* Mandelonitrile <=> Prunasin. Prunasin + H2O <=> Mandelonitrile + D-Glucose (R02558, EC 3.2.1.21). Catalysed by beta-glucosidase: Mag101_05015, Mag101_05395, Mag101_05405, Mag101_15460; beta-glucosidase: Mag101_00780.
* Prunasin <=> Amygdalin. Prunasin + D-Glucose <=> Amygdalin + H2O (R02985, EC 3.2.1.21). Catalysed by beta-glucosidase: Mag101_05015, Mag101_05395, Mag101_05405, Mag101_15460; beta-glucosidase: Mag101_00780.
* Quercetin <=> Isoquercitrin. Isoquercitrin + H2O <=> Quercetin + beta-D-Glucose (R13065, EC 3.2.1.21). Catalysed by beta-glucosidase: Mag101_05015, Mag101_05395, Mag101_05405, Mag101_15460; beta-glucosidase: Mag101_00780.
* 4-Coumaryl alcohol <=> p-Hydroxyphenyl lignin (R04007, EC 1.11.1.21). Catalysed by catalase-peroxidase: Mag101_02915, Mag101_05955, Mag101_07075.
* Coniferyl alcohol <=> Guaiacyl lignin (R02596, EC 1.11.1.21). Catalysed by catalase-peroxidase: Mag101_02915, Mag101_05955, Mag101_07075.
* Sinapyl alcohol <=> Syringyl lignin (R03919, EC 1.11.1.21). Catalysed by catalase-peroxidase: Mag101_02915, Mag101_05955, Mag101_07075.
* cis-Aconitate <=> Itaconate. cis-Aconitate <=> Itaconate + CO2 (R02243, EC 4.1.1.6). Catalysed by aconitate decarboxylase: Mag101_09955.
* Itaconate <=> Itaconyl-CoA. ATP + Itaconate + CoA <=> ADP + Orthophosphate + Itaconyl-CoA (R02404, EC 6.2.1.5). Catalysed by succinyl-CoA synthetase alpha subunit: Mag101_05140; succinyl-CoA synthetase beta subunit: Mag101_05135.
* Glycerone phosphate <=> Methylglyoxal. Glycerone phosphate <=> Methylglyoxal + Orthophosphate (R01016, EC 4.2.3.3). Catalysed by methylglyoxal synthase: Mag101_14240.
* D-Fructose 6-phosphate <=> D-Fructose 1,6-bisphosphate. Diphosphate + D-Fructose 6-phosphate <=> Orthophosphate + D-Fructose 1,6-bisphosphate (R00764, EC 2.7.1.90). Catalysed by ATP-dependent phosphofructokinase / diphosphate-dependent phosphofructokinase: Mag101_13540.
* GTP <=> GMP. GTP + H2O <=> GMP + Diphosphate (R00426, EC 3.6.1.9). Catalysed by nucleoside triphosphate diphosphatase: Mag101_10510.
* GTP <=> Guanosine 3'-diphosphate 5'-triphosphate. ATP + GTP <=> AMP + Guanosine 3'-diphosphate 5'-triphosphate (R00429, EC 2.7.6.5). Catalysed by GTP pyrophosphokinase: Mag101_10515; GTP diphosphokinase / guanosine-3',5'-bis(diphosphate) 3'-diphosphatase: Mag101_17375.
* Guanosine 3'-diphosphate 5'-triphosphate <=> Guanosine 3',5'-bis(diphosphate). Guanosine 3'-diphosphate 5'-triphosphate + H2O <=> Guanosine 3',5'-bis(diphosphate) + Orthophosphate (R03409, EC 3.6.1.11, 3.6.1.40). Catalysed by exopolyphosphatase / guanosine-5'-triphosphate,3'-diphosphate pyrophosphatase: Mag101_15075.
* Guanosine 3',5'-bis(diphosphate) <=> GDP. Guanosine 3',5'-bis(diphosphate) + H2O <=> GDP + Diphosphate (R00336, EC 3.1.7.2). Catalysed by GTP diphosphokinase / guanosine-3',5'-bis(diphosphate) 3'-diphosphatase: Mag101_17375.
* GDP <=> GTP. GTP + Pyruvate <=> GDP + Phosphoenolpyruvate (R00430, EC 2.7.1.40). Catalysed by pyruvate kinase: Mag101_03895, Mag101_04485.
* GTP <=> 3',5'-Cyclic GMP. GTP <=> 3',5'-Cyclic GMP + Diphosphate (R00434, EC 4.6.1.1). Catalysed by adenylate cyclase: Mag101_06470, Mag101_11005.
* Xanthosine 5'-phosphate <=> Xanthosine. Xanthosine 5'-phosphate + H2O <=> Xanthosine + Orthophosphate (R02719, EC 3.1.3.5). Catalysed by 5'-nucleotidase: Mag101_08765.
* dGTP <=> dGMP. dGTP + H2O <=> dGMP + Diphosphate (R01855, EC 3.6.1.-). Catalysed by XTP/dITP diphosphohydrolase: Mag101_01155.
* Deoxyguanosine <=> dGMP. dGMP + H2O <=> Deoxyguanosine + Orthophosphate (R01968, EC 3.1.3.5). Catalysed by 5'-nucleotidase: Mag101_08765.
* Dihydrofolate <=> Folate. Dihydrofolate + NAD+ <=> Folate + NADH + H+ (R02235, EC 1.5.1.3). Catalysed by dihydrofolate reductase: Mag101_02470.
* Folate <=> Tetrahydrofolate. Tetrahydrofolate + 2 NAD+ <=> Folate + 2 NADH + 2 H+ (R00937, EC 1.5.1.3). Catalysed by dihydrofolate reductase: Mag101_02470.
* Tetrahydrofolate <=> 10-Formyltetrahydrofolate. 10-Formyltetrahydrofolate + H2O <=> Formate + Tetrahydrofolate (R00944, EC 3.5.1.10). Catalysed by formyltetrahydrofolate deformylase: Mag101_04370.
* Folinic acid <=> 5,10-Methenyltetrahydrofolate. ATP + Folinic acid + H+ <=> ADP + Orthophosphate + 5,10-Methenyltetrahydrofolate (R02301, EC 6.3.3.2). Catalysed by 5-formyltetrahydrofolate cyclo-ligase: Mag101_02350.
* Tetrahydrofolate <=> 10-Formyltetrahydrofolate. L-Methionyl-tRNA + 10-Formyltetrahydrofolate <=> Tetrahydrofolate + N-Formylmethionyl-tRNA (R03940, EC 2.1.2.9). Catalysed by methionyl-tRNA formyltransferase: Mag101_00090.
* Tetrahydrofolate <=> 5,10-Methenyltetrahydrofolate. 5'-Phosphoribosylglycinamide + 5,10-Methenyltetrahydrofolate + H2O <=> 5'-Phosphoribosyl-N-formylglycinamide + Tetrahydrofolate (R04326, EC 2.1.2.2). Catalysed by phosphoribosylglycinamide formyltransferase 1: Mag101_12490.
* Folate <=> Tetrahydrofolate. Tetrahydrofolate + 2 NADP+ <=> Folate + 2 NADPH + 2 H+ (R00940, EC 1.5.1.3). Catalysed by dihydrofolate reductase: Mag101_02470.
* Dihydrofolate <=> Folate. Dihydrofolate + NADP+ <=> Folate + NADPH + H+ (R02236, EC 1.5.1.3). Catalysed by dihydrofolate reductase: Mag101_02470.
* Thiosulfate <=> Sulfite. Thiosulfate + Cyanide ion <=> Sulfite + Thiocyanate (R01931, EC 2.8.1.1). Catalysed by thiosulfate/3-mercaptopyruvate sulfurtransferase: Mag101_01420, Mag101_09225.
* P1,P4-Bis(5'-adenosyl)tetraphosphate <=> ADP. P1,P4-Bis(5'-adenosyl)tetraphosphate + H2O <=> 2 ADP (R00125, EC 3.6.1.41). Catalysed by bis(5'-nucleosyl)-tetraphosphatase (symmetrical): Mag101_02075.
* AMP <=> Adenine. AMP + H2O <=> Adenine + D-Ribose 5-phosphate (R00182, EC 3.2.2.4). Catalysed by pyrimidine/purine-5'-nucleotide nucleosidase: Mag101_06245.
* Adenosine <=> Adenine. Adenosine + Orthophosphate <=> Adenine + alpha-D-Ribose 1-phosphate (R01561, EC 2.4.2.1). Catalysed by purine-nucleoside/S-methyl-5'-thioadenosine phosphorylase / adenosine deaminase: Mag101_14410.
* ATP <=> AMP. ATP + H2O <=> AMP + Diphosphate (R00087, EC 3.6.1.9). Catalysed by nucleoside triphosphate diphosphatase: Mag101_10510.
* ATP <=> 3',5'-Cyclic AMP. ATP <=> 3',5'-Cyclic AMP + Diphosphate (R00089, EC 4.6.1.1). Catalysed by adenylate cyclase: Mag101_06470, Mag101_11005.
* 3',5'-Cyclic AMP <=> AMP. 3',5'-Cyclic AMP + H2O <=> AMP (R00191, EC 3.1.4.53). Catalysed by 3',5'-cyclic-AMP phosphodiesterase: Mag101_02680.
* dATP <=> dADP. dATP + Pyruvate <=> dADP + Phosphoenolpyruvate (R01138, EC 2.7.1.40). Catalysed by pyruvate kinase: Mag101_03895, Mag101_04485.
* dADP <=> dAMP. ATP + dAMP <=> ADP + dADP (R01547, EC 2.7.4.3). Catalysed by adenylate kinase: Mag101_10505.
* dAMP <=> Deoxyadenosine. dAMP + H2O <=> Deoxyadenosine + Orthophosphate (R02088, EC 3.1.3.5). Catalysed by 5'-nucleotidase: Mag101_08765.
* L-Methionine <=> L-Methionine S-oxide. L-Methionine + Thioredoxin disulfide + H2O <=> L-Methionine S-oxide + Thioredoxin (R02025, EC 1.8.4.14). Catalysed by L-methionine (R)-S-oxide reductase: Mag101_07225.
* Cob(I)yrinate a,c diamide <=> Adenosyl cobyrinate a,c diamide. Cob(I)yrinate a,c diamide + ATP <=> Adenosyl cobyrinate a,c diamide + Triphosphate (R05220, EC 2.5.1.17). Catalysed by cob(I)alamin adenosyltransferase: Mag101_08510.
* Dimethylallyl diphosphate <=> tRNA containing 6-isopentenyladenosine. Dimethylallyl diphosphate + tRNA adenine <=> Diphosphate + tRNA containing 6-isopentenyladenosine (R01122, EC 2.5.1.75). Catalysed by tRNA dimethylallyltransferase: Mag101_01460.
* 3-Methyl-2-oxobutanoic acid <=> L-Valine. L-Valine + Pyruvate <=> 3-Methyl-2-oxobutanoic acid + L-Alanine (R01215, EC 2.6.1.66). Catalysed by alanine-synthesizing transaminase: Mag101_06420.
* 3-Methyl-2-oxobutanoic acid <=> L-Valine. L-Valine + H2O + NAD+ <=> 3-Methyl-2-oxobutanoic acid + Ammonia + NADH + H+ (R01434, EC 1.4.1.9). Catalysed by leucine dehydrogenase: Mag101_10400.
* 3-Methyl-2-oxobutanoic acid <=> [Dihydrolipoyllysine-residue (2-methylpropanoyl)transferase] S-(2-methylpropanoyl)dihydrolipoyllysine. 3-Methyl-2-oxobutanoic acid + Enzyme N6-(lipoyl)lysine <=> [Dihydrolipoyllysine-residue (2-methylpropanoyl)transferase] S-(2-methylpropanoyl)dihydrolipoyllysine + CO2 (R01701, EC 1.2.4.4). Catalysed by 2-oxoisovalerate dehydrogenase E1 component subunit alpha: Mag101_17640; 2-oxoisovalerate dehydrogenase E1 component subunit beta: Mag101_17635.
* 2-Oxobutanoate <=> 2-(alpha-Hydroxypropyl)thiamine diphosphate. 2-Oxobutanoate + Thiamin diphosphate <=> 2-(alpha-Hydroxypropyl)thiamine diphosphate + CO2 (R10996, EC 1.2.4.4). Catalysed by 2-oxoisovalerate dehydrogenase E1 component subunit alpha: Mag101_17640; 2-oxoisovalerate dehydrogenase E1 component subunit beta: Mag101_17635.
* 2-(alpha-Hydroxypropyl)thiamine diphosphate <=> Enzyme N6-(S-propyldihydrolipoyl)lysine. 2-(alpha-Hydroxypropyl)thiamine diphosphate + Enzyme N6-(lipoyl)lysine <=> Enzyme N6-(S-propyldihydrolipoyl)lysine + Thiamin diphosphate (R10997, EC 1.2.4.4). Catalysed by 2-oxoisovalerate dehydrogenase E1 component subunit alpha: Mag101_17640; 2-oxoisovalerate dehydrogenase E1 component subunit beta: Mag101_17635.
* (S)-3-Methyl-2-oxopentanoic acid <=> L-Isoleucine. L-Isoleucine + NAD+ + H2O <=> (S)-3-Methyl-2-oxopentanoic acid + Ammonia + NADH + H+ (R02196, EC 1.4.1.9). Catalysed by leucine dehydrogenase: Mag101_10400.
* (S)-3-Methyl-2-oxopentanoic acid <=> [Dihydrolipoyllysine-residue (2-methylpropanoyl)transferase] S-(2-methylbutanoyl)dihydrolipoyllysine. (S)-3-Methyl-2-oxopentanoic acid + Enzyme N6-(lipoyl)lysine <=> [Dihydrolipoyllysine-residue (2-methylpropanoyl)transferase] S-(2-methylbutanoyl)dihydrolipoyllysine + CO2 (R04225, EC 1.2.4.4). Catalysed by 2-oxoisovalerate dehydrogenase E1 component subunit alpha: Mag101_17640; 2-oxoisovalerate dehydrogenase E1 component subunit beta: Mag101_17635.
